Cardiolipin Biosynthesis CL(16:0/16:1(9Z)/22:5(7Z,10Z,13Z,16Z,19Z)/22:5(7Z,10Z,13Z,16Z,19Z)) (SMP0092567, PW093588)

Organism: Rattus norvegicus
Category: Metabolic

Description
Cardiolipin (CL) is an important component of the inner mitochondrial membrane where it constitutes about 20% of the total lipid composition. It is essential for the optimal function of numerous enzymes that are involved in mitochondrial energy metabolism (Wikipedia). Cardiolipin biosynthesis occurs mainly in the mitochondria, but there also exists an alternative synthesis route for CDP-diacylglycerol that takes place in the endoplasmic reticulum. This second route may supplement this pathway. All membrane-localized enzymes are coloured dark green in the image. First, dihydroxyacetone phosphate (or glycerone phosphate) from glycolysis is used by the cytosolic enzyme glycerol-3-phosphate dehydrogenase [NAD(+)] to synthesize sn-glycerol 3-phosphate. Second, the mitochondrial outer membrane enzyme glycerol-3-phosphate acyltransferase esterifies an acyl-group to the sn-1 position of sn-glycerol 3-phosphate to form 1-acyl-sn-glycerol 3-phosphate (lysophosphatidic acid or LPA). Third, the enzyme 1-acyl-sn-glycerol-3-phosphate acyltransferase converts LPA into phosphatidic acid (PA or 1,2-diacyl-sn-glycerol 3-phosphate) by esterifying an acyl-group to the sn-2 position of the glycerol backbone. PA is then transferred to the inner mitochondrial membrane to continue cardiolipin synthesis. Fourth, magnesium-dependent phosphatidate cytidylyltransferase catalyzes the conversion of PA into CDP-diacylglycerol. Fifth, CDP-diacylglycerol--glycerol-3-phosphate 3-phosphatidyltransferase synthesizes phosphatidylglycerophosphate (PGP). Sixth, phosphatidylglycerophosphatase and protein-tyrosine phosphatase dephosphorylates PGP to form phosphatidylglycerol (PG). Last, cardiolipin synthase catalyzes the synthesis of cardiolipin by transferring a phosphatidyl group from a second CDP-diacylglycerol to PG. It requires a divalent metal cation cofactor.

Reactions and transport
1. NADH + Dihydroxyacetone phosphate + Hydrogen Ion => NAD + Glycerol 3-phosphate; enzyme: Glycerol-3-phosphate dehydrogenase [NAD(+)], cytoplasmic (Gpd1l)
2. Palmityl-CoA + Glycerol 3-phosphate => Coenzyme A + LPA(16:0/0:0); enzyme: Glycerol-3-phosphate acyltransferase 2, mitochondrial (Gpat2)
3. LPA(16:0/0:0) + Palmitoleyl-CoA => Coenzyme A + PA(16:0/16:1(9Z)); enzyme: 1-acylglycerol-3-phosphate O-acyltransferase 1
4. Transport: PA(16:0/16:1(9Z)) [Mitochondrial Outer Membrane] => PA(16:0/16:1(9Z)) [Mitochondrial Inner Membrane]
5. Cytidine triphosphate + PA(16:0/16:1(9Z)) => CDP-DG(16:0/16:1(9Z)) + Pyrophosphate; enzyme: Phosphatidate cytidylyltransferase (Cds2); EC 2.7.7.41
6. CDP-DG(16:0/16:1(9Z)) + Glycerol 3-phosphate => PGP(16:0/16:1(9Z)) + Cytidine monophosphate; enzyme: CDP-diacylglycerol--glycerol-3-phosphate 3-phosphatidyltransferase (Pgs1); EC 2.7.8.5
7. PGP(16:0/16:1(9Z)) + Water => PG(16:0/16:1(9Z)) + Phosphate; enzyme: Phosphatidylglycerophosphatase and protein-tyrosine phosphatase 1 (Ptpmt1)
8. PG(16:0/16:1(9Z)) + CDP-DG(22:5(7Z,10Z,13Z,16Z,19Z)/22:5(7Z,10Z,13Z,16Z,19Z)) => Cytidine monophosphate + CL(16:0/16:1(9Z)/22:5(7Z,10Z,13Z,16Z,19Z)/22:5(7Z,10Z,13Z,16Z,19Z)); enzyme: Cardiolipin synthase (CMP-forming) (Crls1)

Linked pathways
Glycolysis via Dihydroxyacetone phosphate

Proteins
Phosphatidate cytidylyltransferase (Cds2, G3V8W2); Phosphatidylglycerophosphatase and protein-tyrosine phosphatase 1 (Ptpmt1, G3V7B6); CDP-diacylglycerol--glycerol-3-phosphate 3-phosphatidyltransferase (Pgs1, D4A5W8); Cardiolipin synthase (CMP-forming) (Crls1, Q5U2V5); Glycerol-3-phosphate dehydrogenase [NAD(+)] (Gpd1l, D3ZAP9); Glycerol-3-phosphate acyltransferase 2, mitochondrial (Gpat2, D3ZI76); 1-acylglycerol-3-phosphate O-acyltransferase 1

Metabolites
CDP-DG(16:0/16:1(9Z)); CDP-DG(22:5(7Z,10Z,13Z,16Z,19Z)/22:5(7Z,10Z,13Z,16Z,19Z)); CL(16:0/16:1(9Z)/22:5(7Z,10Z,13Z,16Z,19Z)/22:5(7Z,10Z,13Z,16Z,19Z)); Coenzyme A; Cytidine monophosphate; Cytidine triphosphate; Dihydroxyacetone phosphate; Glycerol 3-phosphate; Hydrogen Ion; LPA(16:0/0:0); NAD; NADH; PA(16:0/16:1(9Z)); PG(16:0/16:1(9Z)); PGP(16:0/16:1(9Z)); Palmitoleyl-CoA; Palmityl-CoA; Phosphate; Pyrophosphate; Water